One subsystem of AGORA2 Cutibacterium acnes SK182, a genome-scale metabolic model of Cutibacterium acnes SK182, version 2.01: 32 reactions and 26 genes.

reaction | equation | compartment | EC | gene rule | PMID
3-methylbutanoyl-CoA:enzyme N6-(dihydrolipoyl)lysine | dihydrolipoamide + Isovaleryl-CoA <-> S-(2-Methylbutanoyl)-dihydrolipoamide + CoA | cytosol | 2.3.1.168 | HMPREF9205_RS10340 or HMPREF9205_RS09435 | -
(S)-2-methylbutanoyl-CoA:enzyme N6-(dihydrolipoyl)lysine S-(2-methylbutanoyl)transferase | 2-methylbutanoyl-CoA(4-) + dihydrolipoamide <-> S-(2-Methylbutanoyl)-dihydrolipoamide + CoA | cytosol | 2.3.1.168 | HMPREF9205_RS10340 or HMPREF9205_RS09435 | -
acyl-CoA dehydrogenase (Isobutiryl-CoA) | 2 isobutyryl-CoA(4-) + O2 -> 2 2-Methylprop-2-enoyl-CoA + 2 H2O | cytosol | 1.3.8.1 | HMPREF9205_RS02355 | -
(2S)-alpha-Leucine 2,3-aminomutase | L-leucine <-> (3R)-beta-Leucine | cytosol | - | WP_002520436.1 or HMPREF9205_RS08580 or WP_002520105.1 or HMPREF9205_RS06140 | -
2-methylpropanoyl-coa[c]:enzyme N6-(dihydrolipoyl)lysine | dihydrolipoamide + isobutyryl-CoA(4-) <-> S-(2-Methylpropanoyl)-dihydrolipoamide + CoA | cytosol | 2.3.1.168 | HMPREF9205_RS09435 or HMPREF9205_RS10340 | -
Isoleucine Transaminase | 2-Oxoglutarate + L-isoleucine <-> 3-methyl-2-oxopentanoate + L-glutamate | cytosol | 2.6.1.42 | 679193.4.915_18.peg | -
2-oxoisovalerate dehydrogenase (acylating; 3-methyl-2-oxopentanoate) | 3-methyl-2-oxopentanoate + CoA + NAD+ -> 2-methylbutanoyl-CoA(4-) + CO2 + NADH | cytosol | 1.2.1.25 | - | -
(S)-2-methylbutanoyl-CoA:oxygen 2,3-oxidoreductase | 2 2-methylbutanoyl-CoA(4-) + O2 -> 2 2-methylcrotonoyl-CoA(4-) + 2 H2O | cytosol | 1.3.8.1 | HMPREF9205_RS02355 | -
Leucine Transaminase | 2-Oxoglutarate + L-leucine <-> 4-methyl-2-oxopentanoate + L-glutamate | cytosol | 2.6.1.42, 2.6.1.6, 2.6.1.67 | 679193.4.915_18.peg | -
Valine Transaminase | 2-Oxoglutarate + L-valine <-> 3-methyl-2-oxobutanoate + L-glutamate | cytosol | 2.6.1.42, 2.6.1.6 | 679193.4.915_18.peg | -
3-methyl-2-oxobutanoate synthase | 3-Carboxy-3-hydroxy-4-methylpentanoate + CoA + H+ <-> 3-methyl-2-oxobutanoate + Acetyl-CoA + H2O | cytosol | 2.3.3.13, 4.1.3.12 | 679193.4.495.peg | -
(2R,3S)-3-methylmalate:NAD+ oxidoreductase | D-erythro-3-Methylmalate + NAD+ -> 2-Oxobutanoate + CO2 + NADH | cytosol | - | 679193.4.917.peg | -
(S)-2-Aceto-2-hydroxybutanoate pyruvate-lyase (carboxylating) | 2-Oxobutanoate + Hydroxy ethyl Thiamin diphosphate <-> (S)-2-Aceto-2-hydroxybutanoate + Thiamine diphosphate | cytosol | 2.2.1.6 | 679193.4.920_7.peg or 679193.4.921_6.peg | -
(S)-2-Aceto-2-hydroxybutanoate isomerase | (S)-2-Aceto-2-hydroxybutanoate <-> (R)-3-Hydroxy-3-methyl-2-oxopentanoate | cytosol | 1.1.1.86, 5.4.99.3 | (WP_002516503.1 or HMPREF9205_RS06515) or (HMPREF9205_RS06515 or WP_002516503.1) | -
(R)-2,3-Dihydroxy-3-methylpentanoate:NADP+ oxidoreductase | (R)-2,3-Dihydroxy-3-methylpentanoate + NADP+ <-> (R)-3-Hydroxy-3-methyl-2-oxopentanoate + H+ + NADPH | cytosol | 1.1.1.86 | (WP_002516503.1 or HMPREF9205_RS06515) or (HMPREF9205_RS06515 or WP_002516503.1) | -
ketol-acid reductoisomerase (2-Acetolactate) | (S)-2-Aceto-2-hydroxybutanoate + H+ + NADPH <-> (R)-2,3-Dihydroxy-3-methylpentanoate + NADP+ | cytosol | 1.1.1.86 | 679193.4.919.peg | -
pyruvatethiamin diphosphate acetaldehydetransferase | H+ + Pyruvate + Thiamine diphosphate -> CO2 + Hydroxy ethyl Thiamin diphosphate | cytosol | 2.2.1.6 | (HMPREF9205_RS06505 and unknown gene) or HMPREF9205_RS08185 or (HMPREF9205_RS10350 and HMPREF9205_RS10345) | -
2-Acetolactate pyruvate-lyase (carboxylating) | (S)-2-Acetolactate + Thiamine diphosphate <-> Hydroxy ethyl Thiamin diphosphate + Pyruvate | cytosol | 2.2.1.6 | 679193.4.920_7.peg or 679193.4.921_6.peg | -
Lipoamide synthase | S-Acetyldihydrolipoamide + Thiamine diphosphate -> Hydroxy ethyl Thiamin diphosphate + lipoamide | cytosol | 1.2.4.1 | HMPREF9205_RS08185 or (HMPREF9205_RS10350 and HMPREF9205_RS10345) | -
3-isopropylmalate dehydrogenase (EC 1.1.1.85) | 3-Carboxy-2-hydroxy-4-methylpentanoate + NAD+ <-> 3-Carboxy-4-methyl-2-oxopentanoate + H+ + NADH | cytosol | 1.1.1.85 | 679193.4.917.peg | -
2-Oxo-4-methyl-3-carboxypentanoate decarboxylation | 3-Carboxy-4-methyl-2-oxopentanoate + H+ -> 4-methyl-2-oxopentanoate + CO2 | cytosol | 1.1.1.85 | - | -
3-isopropylmalate dehydratase | 3-Carboxy-2-hydroxy-4-methylpentanoate <-> 2-Isopropylmaleate + H2O | cytosol | 4.2.1.33 | 679193.4.908_16.peg or 679193.4.909_15.peg or 679193.4.910_15.peg | -
2-isopropylmalate hydratase | 2-Isopropylmaleate + H2O <-> 3-Carboxy-3-hydroxy-4-methylpentanoate | cytosol | 4.2.1.33 | 679193.4.908_16.peg or 679193.4.909_15.peg or 679193.4.910_15.peg | -
ketol-acid reductoisomerase (2,3-dihydroxy-3-methylbutanoate) | (R)-2,3-Dihydroxy-3-methylbutanoate + NADP+ <-> (S)-2-Acetolactate + H+ + NADPH | cytosol | 1.1.1.86 | 679193.4.919.peg | -
(S)-2-Acetolactate isomerase | (S)-2-Acetolactate <-> 2-Oxo-3-hydroxyisovalerate | cytosol | 5.4.99.3, 1.1.1.86 | 679193.4.919.peg | -
ketol-acid reductoisomerase (2,3-dihydroxy-3-methylbutanoate) | (R)-2,3-Dihydroxy-3-methylbutanoate + NADP+ <-> 2-Oxo-3-hydroxyisovalerate + H+ + NADPH | cytosol | 1.1.1.86 | 679193.4.919.peg | -
Methylmalonyl Coenzyme A Decarboxylase | H+ + (S)-methylmalonyl-CoA(5-) -> CO2 + Propanoyl-CoA | cytosol | 4.1.1.9 | - | -
(2R,3S)-2-methylmalyl-CoA hydro-lyase (2-methylfumaryl-CoA-forming) | L-erythro-3-Methylmalyl-CoA <-> H2O + H+ + Mesaconyl-CoA | cytosol | - | WP_002515985.1 | -
methylmalonate-semialdehyde dehydrogenase | 2-methyl-3-oxopropanoate + CoA + NAD+ -> CO2 + NADH + Propanoyl-CoA | cytosol | 1.2.1.27 | HMPREF9205_RS01350 | -
methylmalonate-semialdehyde dehydrogenase (propanol) | CoA + NAD+ + Propanal -> H+ + NADH + Propanoyl-CoA | cytosol | 1.2.1.27 | HMPREF9205_RS05745 | -
methylmalonate-semialdehyde dehydrogenase (malonic semialdehyde) | CoA + 3-oxopropanoate + NAD+ -> Acetyl-CoA + CO2 + NADH | cytosol | 1.2.1.27 | HMPREF9205_RS01350 | -
L-Valine carboxy-lyase | H+ + L-valine <-> CO2 + Isobutylamine | cytosol | - | WP_002520241.1 | -

Subsystem: Valine, leucine, and isoleucine metabolism